# Cardiolipin Biosynthesis CL(a-13:0/i-17:0/i-13:0/a-21:0)[rac] (PW470333)

Organism: Homo sapiens
Category: Metabolic

## Reactions among these elements
1. Dihydroxyacetone phosphate + NADH => Glycerol 3-phosphate + NAD; catalysed by Glycerol-3-phosphate dehydrogenase [NAD(+)], cytoplasmic (GPD1)
2. Anteisotridecanoyl-CoA + Glycerol 3-phosphate => Coenzyme A + LysoPA(a-13:0/0:0); catalysed by Glycerol-3-phosphate acyltransferase (GPAM)
3. LysoPA(a-13:0/0:0) + Isoheptadecanoyl-CoA => PA(a-13:0/i-17:0) + Coenzyme A; catalysed by 1-Acyl-sn-glycerol-3-phosphate acyltransferase epsilon (AGPAT5)
4. Cytidine triphosphate + PA(a-13:0/i-17:0) => Pyrophosphate + CDP-DG(a-13:0/i-17:0); catalysed by Phosphatidate cytidylyltransferase 2 (CDS2)
5. CDP-DG(a-13:0/i-17:0) + Glycerol 3-phosphate => PGP(a-13:0/i-17:0) + Cytidine monophosphate; catalysed by CDP-diacylglycerol--glycerol-3-phosphate 3-phosphatidyltransferase, mitochondrial (PGS1)

## Proteins
Glycerol-3-phosphate dehydrogenase [NAD(+)], cytoplasmic (GPD1, P21695); 1-Acyl-sn-glycerol-3-phosphate acyltransferase epsilon (AGPAT5, Q9NUQ2); Phosphatidate cytidylyltransferase 2 (CDS2, O95674); CDP-diacylglycerol--glycerol-3-phosphate 3-phosphatidyltransferase, mitochondrial (PGS1, Q32NB8); Phosphatidylglycerophosphatase and protein-tyrosine phosphatase 1 (PTPMT1, Q8WUK0); Cardiolipin synthase (CRLS1, Q9UJA2); Glycerol-3-phosphate acyltransferase

## Genes in the diagram
GPAM

## Metabolites
Anteisotridecanoyl-CoA; CDP-DG(a-13:0/i-17:0); CDP-DG(i-13:0/a-21:0); Coenzyme A; Cytidine monophosphate; Cytidine triphosphate; Dihydroxyacetone phosphate; Glycerol 3-phosphate; Hydrogen Ion; Isoheptadecanoyl-CoA; LysoPA(a-13:0/0:0); NAD; NADH; PA(a-13:0/i-17:0); PG(16:0/16:0); PGP(a-13:0/i-17:0); Phosphate; Pyrophosphate; Water

## Summary
Cardiolipin (CL) is an important component of the inner mitochondrial membrane where it constitutes about 20% of the total lipid composition. It is essential for the optimal function of numerous enzymes that are involved in mitochondrial energy metabolism (Wikipedia). Cardiolipin biosynthesis occurs mainly in the mitochondria, but there also exists an alternative synthesis route for CDP-diacylglycerol that takes place in the endoplasmic reticulum. This second route may supplement this pathway. All membrane-localized enzymes are coloured dark green in the image. First, dihydroxyacetone phosphate (or glycerone phosphate) from glycolysis is used by the cytosolic enzyme glycerol-3-phosphate dehydrogenase [NAD(+)] to synthesize sn-glycerol 3-phosphate. Second, the mitochondrial outer membrane enzyme glycerol-3-phosphate acyltransferase esterifies an acyl-group to the sn-1 position of sn-glycerol 3-phosphate to form 1-acyl-sn-glycerol 3-phosphate (lysophosphatidic acid or LPA). Third, the enzyme 1-acyl-sn-glycerol-3-phosphate acyltransferase converts LPA into phosphatidic acid (PA or 1,2-diacyl-sn-glycerol 3-phosphate) by esterifying an acyl-group to the sn-2 position of the glycerol backbone. PA is then transferred to the inner mitochondrial membrane to continue cardiolipin synthesis. Fourth, magnesium-dependent phosphatidate cytidylyltransferase catalyzes the conversion of PA into CDP-diacylglycerol. Fifth, CDP-diacylglycerol--glycerol-3-phosphate 3-phosphatidyltransferase synthesizes phosphatidylglycerophosphate (PGP). Sixth, phosphatidylglycerophosphatase and protein-tyrosine phosphatase dephosphorylates PGP to form phosphatidylglycerol (PG). Last, cardiolipin synthase catalyzes the synthesis of cardiolipin by transferring a phosphatidyl group from a second CDP-diacylglycerol to PG. It requires a divalent metal cation cofactor.

## References
PMID 16678169, PMID 21173190, PMID 22409430, PMID 16460752